One subsystem of AGORA2 Lactobacillus johnsonii pf01, a genome-scale metabolic model of Lactobacillus johnsonii pf01, version 2.01: 5 reactions and 13 genes.
Reactions are grouped by the subsystem they have in other AGORA2 strains.

1. CDP-3,6-dideoxy-D-glucose 2-epimerase
   CDP-3,6-dideoxy-D-glucose <=> CDP-3,6-dideoxy-D-mannose  (cytoplasm)
   Genes: PF01_RS01735 or WP_004897019.1

2. Glucose-1-Phosphate Thymidylyltransferase, EC 2.7.7.24
   dTTP + D-Glucose 1-phosphate + H+ => dTDP-glucose(2-) + Diphosphate  (cytoplasm)
   Genes: PF01_RS03920 or WP_004897505.1

3. DTDPglucose 4, 6-Dehydratase, EC 4.2.1.46
   dTDP-glucose(2-) => dTDP-4-dehydro-6-deoxy-alpha-D-glucose(2-) + H2O  (cytoplasm)
   Genes: WP_004897506.1 or PF01_RS03925

4. ADP:D-ribose-5-phosphate adenylyltransferase
   ADP + H+ + alpha-D-Ribose 5-phosphate <=> ADPribose + phosphate  (cytoplasm)
   Genes: PF01_RS05830 or tagD [WP_004893441.1]

5. ATP:D-ribose-5-phosphate 1-phosphotransferase
   ATP + alpha-D-Ribose 5-phosphate <=> ADP + H+ + D-Ribose 1,5-bisphosphate  (cytoplasm)
   Genes: PF01_RS02175 or WP_004897106.1 or WP_004897105.1 or PF01_RS04525 or H0I41_RS06050 [WP_004897620.1]

Genes: PF01_RS01735, WP_004897019.1, PF01_RS03920, WP_004897505.1, PF01_RS05830, tagD, PF01_RS02175, WP_004897106.1, WP_004897105.1, PF01_RS04525, H0I41_RS06050, WP_004897506.1, PF01_RS03925

Subsystem: Nucleotide sugar metabolism